Cardiolipin Biosynthesis CL(12:0/18:0/19:0/23:0) (SMP0191123)

Organism: Homo sapiens
Category: Metabolite Pathway / Metabolic

Description
Cardiolipin (CL) is an important component of the inner mitochondrial membrane where it constitutes about 20% of the total lipid composition. It is essential for the optimal function of numerous enzymes that are involved in mitochondrial energy metabolism (Wikipedia). Cardiolipin biosynthesis occurs mainly in the mitochondria, but there also exists an alternative synthesis route for CDP-diacylglycerol that takes place in the endoplasmic reticulum. This second route may supplement this pathway. All membrane-localized enzymes are coloured dark green in the image. First, dihydroxyacetone phosphate (or glycerone phosphate) from glycolysis is used by the cytosolic enzyme glycerol-3-phosphate dehydrogenase [NAD(+)] to synthesize sn-glycerol 3-phosphate. Second, the mitochondrial outer membrane enzyme glycerol-3-phosphate acyltransferase esterifies an acyl-group to the sn-1 position of sn-glycerol 3-phosphate to form 1-acyl-sn-glycerol 3-phosphate (lysophosphatidic acid or LPA). Third, the enzyme 1-acyl-sn-glycerol-3-phosphate acyltransferase converts LPA into phosphatidic acid (PA or 1,2-diacyl-sn-glycerol 3-phosphate) by esterifying an acyl-group to the sn-2 position of the glycerol backbone. PA is then transferred to the inner mitochondrial membrane to continue cardiolipin synthesis. Fourth, magnesium-dependent phosphatidate cytidylyltransferase catalyzes the conversion of PA into CDP-diacylglycerol. Fifth, CDP-diacylglycerol--glycerol-3-phosphate 3-phosphatidyltransferase synthesizes phosphatidylglycerophosphate (PGP). Sixth, phosphatidylglycerophosphatase and protein-tyrosine phosphatase dephosphorylates PGP to form phosphatidylglycerol (PG). Last, cardiolipin synthase catalyzes the synthesis of cardiolipin by transferring a phosphatidyl group from a second CDP-diacylglycerol to PG. It requires a divalent metal cation cofactor.

References
PMID 16678169, PMID 21173190, PMID 22409430, PMID 18238778, PMID 16460752, PMID 24549054, PMID 7772607, PMID 14702039, PMID 17974005